One subsystem of KBase model GCF_000023025.1, a genome-scale metabolic model of Teredinibacter turnerae T7901: 4 reactions and 5 genes.
The model file names no subsystems; reactions are grouped by the subsystem or pathway that their identifiers have in BiGG, VMH, KEGG or MetaCyc, so a group may be only a fragment of its pathway.

1. (S)-3-hydroxyacyl-CoA:NAD+ oxidoreductase, EC 1.1.1.157, 1.1.1.35
   NAD + 4 H+ + (3S)-3-Hydroxyadipyl-CoA <=> NADH + 3-Oxoadipyl-CoA  (cytosol)
   Genes: TERTU_RS07180 and TERTU_RS00810

2. 4-hydroxy-2-oxopentanoate pyruvate-lyase (acetaldehyde-forming), EC 4.1.3.39
   Pyruvate + Acetaldehyde <=> 4-Hydroxy-2-oxovalerate  (cytosol)
   Genes: TERTU_RS05680

3. 2-oxopent-4-enoate hydratase, EC 4.2.1.80
   H2O + Oxopent-4-enoate => 4-Hydroxy-2-oxovalerate  (cytosol)
   Genes: TERTU_RS05590

4. L-Phenylalanine:2-oxoglutarate aminotransferase, EC 2.6.1.1, 2.6.1.5, 2.6.1.57
   2-Oxoglutarate + L-Phenylalanine <=> L-Glutamate + Phenylpyruvate  (cytosol)
   Genes: TERTU_RS04235

Genes: TERTU_RS07180, TERTU_RS00810, TERTU_RS05680, TERTU_RS05590, TERTU_RS04235

Subsystem: Phenylalanine metabolism